D-Alanine metabolism in Salmonella paratyphi C (strain RKS4594)
Subsystem of Path2Models BMID000000141924, a genome-scale metabolic model of Salmonella paratyphi C (strain RKS4594). It holds 2 reactions and 8 genes.
The model assigns no subsystems; reactions are grouped by the KEGG pathway of their KEGG reaction, so a group may be only a fragment of its pathway. Arrows are two-way because the pipeline did not curate directions.

1. D-alanine:D-alanine ligase (ADP-forming), EC 6.3.2.4
   H(+) + D-alanyl-D-alanine + ADP + phosphate ⇌ 2 D-alanine zwitterion + ATP  (intracellular)
   Genes: SPC_0139 or SPC_0390 or MetaCyc_GH9O_163_MONOMER or MetaCyc_GH9O_3205_MONOMER

2. alanine racemase, EC 5.1.1.1
   D-alanine zwitterion ⇌ L-alanine zwitterion  (intracellular)
   Genes: SPC_1927 or SPC_4308 or MetaCyc_GH9O_1415_MONOMER or MetaCyc_GH9O_5220_MONOMER